One subsystem of KBase model GCF_000199675.1, a genome-scale metabolic model of Anaerolinea thermophila UNI-1: 11 reactions and 8 genes.
The model file names no subsystems; reactions are grouped by the subsystem or pathway that their identifiers have in BiGG, VMH, KEGG or MetaCyc, so a group may be only a fragment of its pathway.

1. N-Ribosylnicotinamide:orthophosphate ribosyltransferase, EC 2.4.2.1
   Phosphate + N-Ribosylnicotinamide <-> H+ + Nicotinamide + Ribose 1-phosphate  (cytosol)
   Genes: ANT_RS04915
   KEGG R02294

2. Nicotinamide amidohydrolase, EC 3.5.1.19, 3.5.1.4
   H2O + Nicotinamide -> NH3 + Niacin  (cytosol)
   Genes: ANT_RS06800
   KEGG R01268

3. Nicotinate D-ribonucleoside:orthophosphate ribosyltransferase, EC 2.4.2.1
   Phosphate + Nicotinate D-ribonucleoside <-> H+ + Niacin + Ribose 1-phosphate  (cytosol)
   Genes: ANT_RS04915
   KEGG R02295

4. Nicotinate D-ribonucleotide:diphosphate phosphoribosyltransferase, EC 2.4.2.11
   PPi + Nicotinate ribonucleotide <-> PRPP + Niacin  (cytosol)
   Genes: ANT_RS13965
   KEGG R01724

5. Nicotinate-nucleotide:pyrophosphate phosphoribosyltransferase (carboxylating), EC 2.4.2.19
   H+ + PRPP + Quinolinate -> CO2 + PPi + Nicotinate ribonucleotide  (cytosol)
   KEGG R03348

6. ATP:nicotinamide-nucleotide adenylyltransferase, EC 2.7.7.1, 2.7.7.18
   ATP + Nicotinate ribonucleotide <-> PPi + Deamido-NAD  (cytosol)
   Genes: ANT_RS06605
   KEGG R03005

7. Deamido-NAD+:L-glutamine amido-ligase (AMP-forming), EC 6.3.5.1
   H2O + ATP + L-Glutamine + Deamido-NAD -> NAD + PPi + AMP + L-Glutamate + 2 H+  (cytosol)
   Genes: ANT_RS03880
   KEGG R00257

8. deamido-NAD+:ammonia ligase (AMP-forming), EC 6.3.1.5, 6.3.5.1
   ATP + NH3 + Deamido-NAD -> NAD + PPi + AMP + 2 H+  (cytosol)
   Genes: ANT_RS10025 and ANT_RS03885
   KEGG R00189

9. ATP:NAD+ 2'-phosphotransferase, EC 2.7.1.23
   ATP + NAD <-> NADP + ADP + H+  (cytosol)
   Genes: ANT_RS00250
   KEGG R00104

10. L-aspartate:oxygen oxidoreductase, EC 1.4.3.16
   O2 + L-Aspartate -> H2O2 + H+ + Iminoaspartate  (cytosol)
   KEGG R00481

11. glycerone phosphate:iminosuccinate alkyltransferase (cyclizing), EC 2.5.1.72
   Glycerone-phosphate + Iminoaspartate -> 2 H2O + Phosphate + Quinolinate  (cytosol)
   KEGG R04292

Subsystem: Nicotinate and nicotinamide metabolism